1897012.0 (lanl/friendlyNets): Fatty acid elongation
Organism: Oscillibacter sp. CAG:241_62_21
6 reactions and 1 gene.
The model file names no subsystems; reactions are grouped by the subsystem or pathway that their identifiers have in BiGG, VMH, KEGG or MetaCyc, so a group may be only a fragment of its pathway.

reaction | equation | compartment | EC | gene rule | PMID
Hexanoyl-CoA:acetyl-CoA C-acyltransferase | Hexanoyl-CoA + Acetyl-CoA ⇌ 3-Oxooctanoyl-CoA + CoA | cytosol | 2.3.1.16 | OLA48854.1 | -
Octanoyl-CoA:acetyl-CoA C-acyltransferase | Octanoyl-CoA + Acetyl-CoA ⇌ 3-Oxodecanoyl-CoA + CoA | cytosol | 2.3.1.16 | OLA48854.1 or OLA48854.1 | -
myristoyl-CoA:acetylCoA C-myristoyltransferase | Myristoyl-CoA + Acetyl-CoA ⇌ 3-Oxopalmitoyl-CoA + CoA | cytosol | 2.3.1.155, 2.3.1.16 | OLA48854.1 | -
Decanoyl-CoA:acetyl-CoA C-acyltransferase | Decanoyl-CoA + Acetyl-CoA ⇌ 3-Oxododecanoyl-CoA + CoA | cytosol | 2.3.1.16 | OLA48854.1 or OLA48854.1 | -
butanoyl-CoA:acetyl-CoA C-butanoyltransferase | Acetyl-CoA + Butyryl-CoA ⇌ 3-Oxohexanoyl-CoA + CoA | cytosol | 2.3.1.16, 2.3.1.9 | OLA48854.1 or OLA48854.1 | -
Lauroyl-CoA:acetyl-CoA C-acyltransferase | Lauroyl-CoA + Acetyl-CoA ⇌ 3-Oxotetradecanoyl-CoA + CoA | cytosol | 2.3.1.16 | OLA48854.1 or OLA48854.1 | -